One subsystem of Path2Models BMID000000141264, a genome-scale metabolic model of Acetobacter pasteurianus IFO 3283-12: 13 reactions and 11 genes.
The model assigns no subsystems; reactions are grouped by the KEGG pathway of their KEGG reaction, so a group may be only a fragment of its pathway. Arrows are two-way because the pipeline did not curate directions.

1. ATP:D-glycero-beta-D-manno-heptose 7-phosphate 1-phosphotransferase, EC 2.7.1.167
   H(+) + D-glycero-beta-D-manno-heptose 1,7-bisphosphate + ADP <-> D-glycero-beta-D-manno-heptose 7-phosphate + ATP  (intracellular)
   Genes: APA12_06890

2. ATP:D-glycero-beta-D-manno-heptose 1-phosphate adenylyltransferase, EC 2.7.7.70
   H(+) + D-glycero-beta-D-manno-heptose 1-phosphate + ATP <-> diphosphate(3-) + ADP-D-glycero-D-manno-heptose(2-)  (intracellular)
   Genes: APA12_06890

3. ADP-D-glycero-D-manno-heptose 6-epimerase, EC 5.1.3.20
   ADP-D-glycero-D-manno-heptose(2-) <-> ADP-L-glycero-beta-D-manno-heptose  (intracellular)
   Genes: APA12_22980

4. CTP:3-deoxy-D-manno-octulosonate cytidylyltransferase, EC 2.7.7.38
   H(+) + diphosphate(3-) + CMP-3-deoxy-D-manno-octulosonate <-> CTP(3-) + 3-deoxy-D-manno-octulosonate  (intracellular)
   Genes: APA12_11880

5. R05146, EC 2.3.1.-
   (KDO)2-(lauroyl)-lipid IVA + holo-[acyl-carrier protein] <-> a dodecanoyl-[acp] + (KDO)2-lipid IVA  (intracellular)
   Genes: APA12_11690

6. CMP-3-deoxy-D-manno-oct-2-ulosonate:(KDO)-lipid IVA 3-deoxy-D-manno-oct-2-ulosonate transferase, EC 2.4.99.13
   H(+) + CMP + (KDO)2-lipid IVA <-> (KDO)-lipid IVA + CMP-3-deoxy-D-manno-octulosonate  (intracellular)
   Genes: APA12_11670

7. CMP-3-deoxy-D-manno-oct-2-ulosonate:lipid IVA 3-deoxy-D-manno-oct-2-ulosonate transferase, EC 2.4.99.12
   H(+) + (KDO)-lipid IVA + CMP <-> lipid IVA(4-) + CMP-3-deoxy-D-manno-octulosonate  (intracellular)
   Genes: APA12_11670

8. ATP:2,3,2',3'-tetrakis(3-hydroxytetradecanoyl)-D-glucosaminyl-beta-D-1,6-glucosaminyl-alpha-phosphate 4-O'-phosphotransferase, EC 2.7.1.130
   H(+) + lipid IVA(4-) + ADP <-> lipid A disaccharide + ATP  (intracellular)
   Genes: APA12_11680

9. UDP-2,3-bis(3-hydroxytetradecanoyl)glucosamine:2,3-bis-(3-hydroxytetradecanoyl)-alpha-D-glucosaminyl-1-phosphate 2,3-bis(3-hydroxytetradecanoyl)-glucosaminyltransferase, EC 2.4.1.182
   H(+) + lipid A disaccharide + UDP <-> UDP-2,3-bis(3-hydroxytetradecanoyl)-D-glucosamine(2-) + lipid X(2-)  (intracellular)
   Genes: APA12_17390

10. (3R)-3-hydroxymyristoyl-[acyl-carrier protein]:UDP-3-O-[(3R)-3-hydroxymyristoyl]-alpha-D-glucosamine N-acetyltransferase, EC 2.3.1.191
   UDP-2,3-bis(3-hydroxytetradecanoyl)-D-glucosamine(2-) + holo-[acyl-carrier protein] <-> (3R)-3-Hydroxytetradecanoyl-[acyl-carrier protein] + UDP-3-O-[(3R)-3-hydroxytetradecanoyl]-D-glucosamine(1-)  (intracellular)
   Genes: APA12_06580

11. (R)-3-Hydroxytetradecanoly-[acyl-carrier-protein]:UDP-N-acetyl-glucosamine 3-O-(3-hydroxytetradecanoyl)transferase, EC 2.3.1.129
   UDP-3-O-[(3R)-3-hydroxytetradecanoyl]-N-acetyl-alpha-D-glucosamine + holo-[acyl-carrier protein] <-> (3R)-3-Hydroxytetradecanoyl-[acyl-carrier protein] + UDP-N-acetyl-alpha-D-glucosamine(2-)  (intracellular)
   Genes: APA12_06600

12. UDP-3-O-[(3R)-3-hydroxymyristoyl]-N-acetylglucosamine amidohydrolase, EC 3.5.1.108
   H2O + UDP-3-O-[(3R)-3-hydroxytetradecanoyl]-N-acetyl-alpha-D-glucosamine <-> UDP-3-O-[(3R)-3-hydroxytetradecanoyl]-D-glucosamine(1-) + acetate  (intracellular)
   Genes: APA12_19060

13. phosphoenolpyruvate:D-arabinose-5-phosphate C-(1-carboxyvinyl)transferase (phosphate-hydrolysing, 2-carboxy-2-oxoethyl-forming), EC 2.5.1.55, 4.1.2.16
   D-arabinose 5-phosphate + H2O + phosphoenolpyruvate <-> 8-phosphonato-3-deoxy-D-manno-oct-2-ulosonate(3-) + phosphate  (intracellular)
   Genes: APA12_12280

Genes: APA12_11880, APA12_11680, APA12_17390, APA12_06890, APA12_11690, APA12_11670, APA12_22980, APA12_12280, APA12_06580, APA12_19060, APA12_06600

Subsystem: Lipopolysaccharide biosynthesis